Anaplerotic Reactions in an organism or community that the file does not name
Subsystem of ModelinRefCondition_mgdg180_c (bgoli/cbmpy-dev), a genome-scale metabolic model of an organism or community that the file does not name. It holds 3 reactions.
The model file names no subsystems; reactions are grouped by the subsystem or pathway that their identifiers have in BiGG, VMH, KEGG or MetaCyc, so a group may be only a fragment of its pathway.

1. phosphoenolpyruvate carboxylase (PPC), EC 4.1.1.31
   CO2 + H2O + Phosphoenolpyruvate -> H+ + Phosphate + Oxaloacetate  (cytosol)

2. inorganic diphosphatase (PPA), EC 3.6.1.1
   H2O + Diphosphate -> H+ + 2 Phosphate  (cytosol)

3. malic enzyme (NAD) (ME1), EC 1.1.1.38, 1.1.1.39
   Nicotinamide adenine dinucleotide phosphate + L-Malate -> CO2 + Nicotinamide adenine dinucleotide phosphate - reduced + Pyruvate  (cytosol)